A KEGG organism pathway
Organism: Qipengyuania xiapuensis (Prokaryotes > Bacteria > Alphaproteobacteria > Qipengyuania)
Genes are placed on KEGG's reference pathway by orthology. The organism may not use every step.
Only part of this genome's gene assignments is listed here. (part 1 of 4)

[Reaction sequence 1]
Step 1: Acetyl-[acyl-carrier protein] + Malonyl-[acyl-carrier protein] <=> Acetoacetyl-[acp]. Acetyl-[acyl-carrier protein] + Malonyl-[acyl-carrier protein] <=> Acetoacetyl-[acp] + CO2 + Acyl-carrier protein (R04355, EC 2.3.1.179). Catalysed by 3-oxoacyl-[acyl-carrier-protein] synthase II: fabF (K3162_03440).
Step 2: Acetoacetyl-[acp] <=> (3R)-3-Hydroxybutanoyl-[acyl-carrier protein]. (3R)-3-Hydroxybutanoyl-[acyl-carrier protein] + NADP+ <=> Acetoacetyl-[acp] + NADPH + H+ (R04533, EC 1.1.1.100). Catalysed by 3-oxoacyl-[acyl-carrier protein] reductase: K3162_00435, fabG (K3162_00500), K3162_00650.
Step 3: (3R)-3-Hydroxybutanoyl-[acyl-carrier protein] <=> But-2-enoyl-[acyl-carrier protein]. (3R)-3-Hydroxybutanoyl-[acyl-carrier protein] <=> But-2-enoyl-[acyl-carrier protein] + H2O (R04428, EC 4.2.1.59). Catalysed by 3-hydroxyacyl-[acyl-carrier-protein] dehydratase: fabZ (K3162_03600).
Step 4: But-2-enoyl-[acyl-carrier protein] <=> Butyryl-[acp]. Butyryl-[acp] + NAD+ <=> But-2-enoyl-[acyl-carrier protein] + NADH + H+ (R04429, EC 1.3.1.9). Catalysed by enoyl-[acyl-carrier protein] reductase I: fabI (K3162_08660). Alternatively: Butyryl-[acp] + NADP+ <=> But-2-enoyl-[acyl-carrier protein] + NADPH + H+ (R04430, EC 1.3.1.10). Catalysed by enoyl-[acyl-carrier protein] reductase I: fabI.
Step 5: Butyryl-[acp] + Malonyl-[acyl-carrier protein] <=> 3-Oxohexanoyl-[acp]. Butyryl-[acp] + Malonyl-[acyl-carrier protein] <=> 3-Oxohexanoyl-[acp] + CO2 + Acyl-carrier protein (R04952, EC 2.3.1.179). Catalysed by 3-oxoacyl-[acyl-carrier-protein] synthase II: fabF.
Step 6: 3-Oxohexanoyl-[acp] <=> (3R)-3-Hydroxyhexanoyl-[acyl-carrier protein]. (3R)-3-Hydroxyhexanoyl-[acyl-carrier protein] + NADP+ <=> 3-Oxohexanoyl-[acp] + NADPH + H+ (R04953, EC 1.1.1.100). Catalysed by 3-oxoacyl-[acyl-carrier protein] reductase: K3162_00435, fabG, K3162_00650.
Step 7: (3R)-3-Hydroxyhexanoyl-[acyl-carrier protein] <=> trans-Hex-2-enoyl-[acp]. (3R)-3-Hydroxyhexanoyl-[acyl-carrier protein] <=> trans-Hex-2-enoyl-[acp] + H2O (R04954, EC 4.2.1.59). Catalysed by 3-hydroxyacyl-[acyl-carrier-protein] dehydratase: fabZ.
Step 8: trans-Hex-2-enoyl-[acp] <=> Hexanoyl-[acp]. Hexanoyl-[acp] + NAD+ <=> trans-Hex-2-enoyl-[acp] + NADH + H+ (R04955, EC 1.3.1.9). Catalysed by enoyl-[acyl-carrier protein] reductase I: fabI. Alternatively: Hexanoyl-[acp] + NADP+ <=> trans-Hex-2-enoyl-[acp] + NADPH + H+ (R04956, EC 1.3.1.10). Catalysed by enoyl-[acyl-carrier protein] reductase I: fabI.
Step 9: Hexanoyl-[acp] + Malonyl-[acyl-carrier protein] <=> 3-Oxooctanoyl-[acp]. Hexanoyl-[acp] + Malonyl-[acyl-carrier protein] <=> 3-Oxooctanoyl-[acp] + CO2 + Acyl-carrier protein (R04957, EC 2.3.1.179). Catalysed by 3-oxoacyl-[acyl-carrier-protein] synthase II: fabF.
Step 10: 3-Oxooctanoyl-[acp] <=> (3R)-3-Hydroxyoctanoyl-[acyl-carrier protein]. (3R)-3-Hydroxyoctanoyl-[acyl-carrier protein] + NADP+ <=> 3-Oxooctanoyl-[acp] + NADPH + H+ (R04536, EC 1.1.1.100). Catalysed by 3-oxoacyl-[acyl-carrier protein] reductase: K3162_00435, fabG, K3162_00650.
Step 11: (3R)-3-Hydroxyoctanoyl-[acyl-carrier protein] <=> trans-Oct-2-enoyl-[acp]. (3R)-3-Hydroxyoctanoyl-[acyl-carrier protein] <=> trans-Oct-2-enoyl-[acp] + H2O (R04537, EC 4.2.1.59). Catalysed by 3-hydroxyacyl-[acyl-carrier-protein] dehydratase: fabZ.
Step 12: trans-Oct-2-enoyl-[acp] <=> Octanoyl-[acp]. Octanoyl-[acp] + NAD+ <=> trans-Oct-2-enoyl-[acp] + NADH + H+ (R04958, EC 1.3.1.9). Catalysed by enoyl-[acyl-carrier protein] reductase I: fabI. Alternatively: Octanoyl-[acp] + NADP+ <=> trans-Oct-2-enoyl-[acp] + NADPH + H+ (R04959, EC 1.3.1.10). Catalysed by enoyl-[acyl-carrier protein] reductase I: fabI.
Step 13: Octanoyl-[acp] + Malonyl-[acyl-carrier protein] <=> 3-Oxodecanoyl-[acp]. Octanoyl-[acp] + Malonyl-[acyl-carrier protein] <=> 3-Oxodecanoyl-[acp] + CO2 + Acyl-carrier protein (R04960, EC 2.3.1.179). Catalysed by 3-oxoacyl-[acyl-carrier-protein] synthase II: fabF.
Step 14: 3-Oxodecanoyl-[acp] <=> (3R)-3-Hydroxydecanoyl-[acyl-carrier protein]. (3R)-3-Hydroxydecanoyl-[acyl-carrier protein] + NADP+ <=> 3-Oxodecanoyl-[acp] + NADPH (R04534, EC 1.1.1.100). Catalysed by 3-oxoacyl-[acyl-carrier protein] reductase: K3162_00435, fabG, K3162_00650.
Step 15: (3R)-3-Hydroxydecanoyl-[acyl-carrier protein] <=> trans-Dec-2-enoyl-[acp]. (3R)-3-Hydroxydecanoyl-[acyl-carrier protein] <=> trans-Dec-2-enoyl-[acp] + H2O (R04535, EC 4.2.1.59). Catalysed by 3-hydroxyacyl-[acyl-carrier-protein] dehydratase: fabZ.
Step 16: trans-Dec-2-enoyl-[acp] <=> Decanoyl-[acp]. Decanoyl-[acp] + NAD+ <=> trans-Dec-2-enoyl-[acp] + NADH + H+ (R04961, EC 1.3.1.9). Catalysed by enoyl-[acyl-carrier protein] reductase I: fabI. Alternatively: Decanoyl-[acp] + NADP+ <=> trans-Dec-2-enoyl-[acp] + NADPH + H+ (R04962, EC 1.3.1.10). Catalysed by enoyl-[acyl-carrier protein] reductase I: fabI.
Step 17: Decanoyl-[acp] + Malonyl-[acyl-carrier protein] <=> 3-Oxododecanoyl-[acp]. Decanoyl-[acp] + Malonyl-[acyl-carrier protein] <=> 3-Oxododecanoyl-[acp] + CO2 + Acyl-carrier protein (R04963, EC 2.3.1.179). Catalysed by 3-oxoacyl-[acyl-carrier-protein] synthase II: fabF.
Step 18: 3-Oxododecanoyl-[acp] <=> (3R)-3-Hydroxydodecanoyl-[acyl-carrier protein]. (3R)-3-Hydroxydodecanoyl-[acyl-carrier protein] + NADP+ <=> 3-Oxododecanoyl-[acp] + NADPH + H+ (R04964, EC 1.1.1.100). Catalysed by 3-oxoacyl-[acyl-carrier protein] reductase: K3162_00435, fabG, K3162_00650.
Step 19: (3R)-3-Hydroxydodecanoyl-[acyl-carrier protein] <=> trans-Dodec-2-enoyl-[acp]. (3R)-3-Hydroxydodecanoyl-[acyl-carrier protein] <=> trans-Dodec-2-enoyl-[acp] + H2O (R04965, EC 4.2.1.59). Catalysed by 3-hydroxyacyl-[acyl-carrier-protein] dehydratase: fabZ.
Step 20: trans-Dodec-2-enoyl-[acp] <=> Dodecanoyl-[acyl-carrier protein]. Dodecanoyl-[acyl-carrier protein] + NAD+ <=> trans-Dodec-2-enoyl-[acp] + NADH + H+ (R04724, EC 1.3.1.9). Catalysed by enoyl-[acyl-carrier protein] reductase I: fabI. Alternatively: Dodecanoyl-[acyl-carrier protein] + NADP+ <=> trans-Dodec-2-enoyl-[acp] + NADPH + H+ (R04725, EC 1.3.1.10). Catalysed by enoyl-[acyl-carrier protein] reductase I: fabI.
Step 21: Dodecanoyl-[acyl-carrier protein] + Malonyl-[acyl-carrier protein] <=> 3-Oxotetradecanoyl-[acp]. Dodecanoyl-[acyl-carrier protein] + Malonyl-[acyl-carrier protein] <=> 3-Oxotetradecanoyl-[acp] + CO2 + Acyl-carrier protein (R04726, EC 2.3.1.179). Catalysed by 3-oxoacyl-[acyl-carrier-protein] synthase II: fabF.
Step 22: 3-Oxotetradecanoyl-[acp] <=> (3R)-3-Hydroxytetradecanoyl-[acyl-carrier protein]. (3R)-3-Hydroxytetradecanoyl-[acyl-carrier protein] + NADP+ <=> 3-Oxotetradecanoyl-[acp] + NADPH + H+ (R04566, EC 1.1.1.100). Catalysed by 3-oxoacyl-[acyl-carrier protein] reductase: K3162_00435, fabG, K3162_00650.
Step 23: (3R)-3-Hydroxytetradecanoyl-[acyl-carrier protein] <=> trans-Tetradec-2-enoyl-[acp]. (3R)-3-Hydroxytetradecanoyl-[acyl-carrier protein] <=> trans-Tetradec-2-enoyl-[acp] + H2O (R04568, EC 4.2.1.59). Catalysed by 3-hydroxyacyl-[acyl-carrier-protein] dehydratase: fabZ.
Step 24: trans-Tetradec-2-enoyl-[acp] <=> Tetradecanoyl-[acp]. Tetradecanoyl-[acp] + NAD+ <=> trans-Tetradec-2-enoyl-[acp] + NADH + H+ (R04966, EC 1.3.1.9). Catalysed by enoyl-[acyl-carrier protein] reductase I: fabI. Alternatively: Tetradecanoyl-[acp] + NADP+ <=> trans-Tetradec-2-enoyl-[acp] + NADPH + H+ (R04967, EC 1.3.1.10). Catalysed by enoyl-[acyl-carrier protein] reductase I: fabI.
Step 25: Tetradecanoyl-[acp] + Malonyl-[acyl-carrier protein] <=> 3-Oxohexadecanoyl-[acp]. Tetradecanoyl-[acp] + Malonyl-[acyl-carrier protein] <=> 3-Oxohexadecanoyl-[acp] + CO2 + Acyl-carrier protein (R04968, EC 2.3.1.179). Catalysed by 3-oxoacyl-[acyl-carrier-protein] synthase II: fabF.
Step 26: 3-Oxohexadecanoyl-[acp] <=> (3R)-3-Hydroxypalmitoyl-[acyl-carrier protein]. (3R)-3-Hydroxypalmitoyl-[acyl-carrier protein] + NADP+ <=> 3-Oxohexadecanoyl-[acp] + NADPH + H+ (R04543, EC 1.1.1.100). Catalysed by 3-oxoacyl-[acyl-carrier protein] reductase: K3162_00435, fabG, K3162_00650.
Step 27: (3R)-3-Hydroxypalmitoyl-[acyl-carrier protein] <=> trans-Hexadec-2-enoyl-[acp]. (3R)-3-Hydroxypalmitoyl-[acyl-carrier protein] <=> trans-Hexadec-2-enoyl-[acp] + H2O (R04544, EC 4.2.1.59). Catalysed by 3-hydroxyacyl-[acyl-carrier-protein] dehydratase: fabZ.
Step 28: trans-Hexadec-2-enoyl-[acp] <=> Hexadecanoyl-[acp]. Hexadecanoyl-[acp] + NAD+ <=> trans-Hexadec-2-enoyl-[acp] + NADH + H+ (R04969, EC 1.3.1.9). Catalysed by enoyl-[acyl-carrier protein] reductase I: fabI. Alternatively: Hexadecanoyl-[acp] + NADP+ <=> trans-Hexadec-2-enoyl-[acp] + NADPH + H+ (R04970, EC 1.3.1.10). Catalysed by enoyl-[acyl-carrier protein] reductase I: fabI.

[Reaction sequence 2 (genes listed for only part of it)]
Step 1: 5-Phospho-alpha-D-ribose 1-diphosphate + L-Glutamine <=> 5-Phosphoribosylamine. 5-Phosphoribosylamine + Diphosphate + L-Glutamate <=> L-Glutamine + 5-Phospho-alpha-D-ribose 1-diphosphate + H2O (R01072, EC 2.4.2.14). Catalysed by amidophosphoribosyltransferase: purF (K3162_00785).
Step 2: 5-Phosphoribosylamine <=> 5'-Phosphoribosylglycinamide. ATP + 5-Phosphoribosylamine + Glycine <=> ADP + Orthophosphate + 5'-Phosphoribosylglycinamide (R04144, EC 6.3.4.13). Catalysed by phosphoribosylamine---glycine ligase: purD (K3162_08115).
Step 3: 5'-Phosphoribosylglycinamide <=> 5'-Phosphoribosyl-N-formylglycinamide. 10-Formyltetrahydrofolate + 5'-Phosphoribosylglycinamide <=> Tetrahydrofolate + 5'-Phosphoribosyl-N-formylglycinamide (R04325, EC 2.1.2.2). Catalysed by phosphoribosylglycinamide formyltransferase 1: purN (K3162_12180). Alternatively: Formate + ATP + 5'-Phosphoribosylglycinamide <=> ADP + Orthophosphate + 5'-Phosphoribosyl-N-formylglycinamide (R06974, EC 6.3.1.21). Catalysed by phosphoribosylglycinamide formyltransferase 2: purT (K3162_06780).
Step 4: 5'-Phosphoribosyl-N-formylglycinamide <=> 2-(Formamido)-N1-(5'-phosphoribosyl)acetamidine. ATP + 5'-Phosphoribosyl-N-formylglycinamide + L-Glutamine + H2O <=> ADP + Orthophosphate + 2-(Formamido)-N1-(5'-phosphoribosyl)acetamidine + L-Glutamate (R04463, EC 6.3.5.3). Catalysed by phosphoribosylformylglycinamidine synthase subunit PurS: purS (K3162_04510); phosphoribosylformylglycinamidine synthase subunit PurQ / glutaminase: purQ (K3162_04515); phosphoribosylformylglycinamidine synthase subunit PurL: purL (K3162_00125).
Step 5: 2-(Formamido)-N1-(5'-phosphoribosyl)acetamidine <=> Aminoimidazole ribotide. ATP + 2-(Formamido)-N1-(5'-phosphoribosyl)acetamidine <=> ADP + Orthophosphate + Aminoimidazole ribotide (R04208, EC 6.3.3.1). Catalysed by phosphoribosylformylglycinamidine cyclo-ligase: purM (K3162_12185).
Step 6: Aminoimidazole ribotide <=> 5-Carboxyamino-1-(5-phospho-D-ribosyl)imidazole. Reaction R07404.
Step 7: 5-Carboxyamino-1-(5-phospho-D-ribosyl)imidazole <=> 1-(5-Phospho-D-ribosyl)-5-amino-4-imidazolecarboxylate (R07405, EC 5.4.99.18). Catalysed by 5-(carboxyamino)imidazole ribonucleotide mutase: purE (K3162_08820).
Step 8: 1-(5-Phospho-D-ribosyl)-5-amino-4-imidazolecarboxylate <=> 1-(5'-Phosphoribosyl)-5-amino-4-(N-succinocarboxamide)-imidazole. Reaction R04591.
Step 9: 1-(5'-Phosphoribosyl)-5-amino-4-(N-succinocarboxamide)-imidazole <=> 1-(5'-Phosphoribosyl)-5-amino-4-imidazolecarboxamide. 1-(5'-Phosphoribosyl)-5-amino-4-(N-succinocarboxamide)-imidazole <=> Fumarate + 1-(5'-Phosphoribosyl)-5-amino-4-imidazolecarboxamide (R04559, EC 4.3.2.2). Catalysed by adenylosuccinate lyase: purB (K3162_00220).
Step 10: 1-(5'-Phosphoribosyl)-5-amino-4-imidazolecarboxamide <=> 1-(5'-Phosphoribosyl)-5-formamido-4-imidazolecarboxamide. 10-Formyltetrahydrofolate + 1-(5'-Phosphoribosyl)-5-amino-4-imidazolecarboxamide <=> Tetrahydrofolate + 1-(5'-Phosphoribosyl)-5-formamido-4-imidazolecarboxamide (R04560, EC 2.1.2.3). Catalysed by phosphoribosylaminoimidazolecarboxamide formyltransferase / IMP cyclohydrolase: purH (K3162_07945).
Step 11: 1-(5'-Phosphoribosyl)-5-formamido-4-imidazolecarboxamide <=> IMP. IMP + H2O <=> 1-(5'-Phosphoribosyl)-5-formamido-4-imidazolecarboxamide (R01127, EC 3.5.4.10). Catalysed by phosphoribosylaminoimidazolecarboxamide formyltransferase / IMP cyclohydrolase: purH.

[Reaction sequence 3 (genes listed for only part of it)]
Step 1: Pyruvate <=> (S)-2-Acetolactate. (S)-2-Acetolactate + CO2 <=> 2 Pyruvate (R00226, EC 2.2.1.6). Catalysed by acetolactate synthase I/II/III large subunit: ilvB (K3162_00085); acetolactate synthase I/III small subunit: ilvN (K3162_00075).
Step 2: (S)-2-Acetolactate <=> 3-Hydroxy-3-methyl-2-oxobutanoic acid (R05071, EC 1.1.1.86). Catalysed by ketol-acid reductoisomerase: ilvC (K3162_00070).
Step 3: 3-Hydroxy-3-methyl-2-oxobutanoic acid => (R)-2,3-Dihydroxy-3-methylbutanoate. (R)-2,3-Dihydroxy-3-methylbutanoate + NADP+ <=> 3-Hydroxy-3-methyl-2-oxobutanoic acid + NADPH + H+ (R04440, EC 1.1.1.86). Catalysed by ketol-acid reductoisomerase: ilvC.
* Alternative to steps 2-3: (S)-2-Acetolactate => (R)-2,3-Dihydroxy-3-methylbutanoate. (R)-2,3-Dihydroxy-3-methylbutanoate + NADP+ <=> (S)-2-Acetolactate + NADPH + H+ (R04439, EC 1.1.1.86). Catalysed by ketol-acid reductoisomerase: ilvC.
Step 4: (R)-2,3-Dihydroxy-3-methylbutanoate <=> 3-Methyl-2-oxobutanoic acid. (R)-2,3-Dihydroxy-3-methylbutanoate <=> 3-Methyl-2-oxobutanoic acid + H2O (R04441, EC 4.2.1.9). Catalysed by dihydroxy-acid dehydratase: ilvD (K3162_00880).
Step 5: 3-Methyl-2-oxobutanoic acid <=> L-Valine. Reaction R01214.
Step 6: New starting compound: 2-Oxobutanoate <=> (S)-2-Aceto-2-hydroxybutanoate. Pyruvate + 2-Oxobutanoate <=> (S)-2-Aceto-2-hydroxybutanoate + CO2 (R08648, EC 2.2.1.6). Catalysed by acetolactate synthase I/II/III large subunit: ilvB; acetolactate synthase I/III small subunit: ilvN.
Step 7: (S)-2-Aceto-2-hydroxybutanoate <=> (R)-3-Hydroxy-3-methyl-2-oxopentanoate (R05069, EC 1.1.1.86). Catalysed by ketol-acid reductoisomerase: ilvC.
Step 8: (R)-3-Hydroxy-3-methyl-2-oxopentanoate => (R)-2,3-Dihydroxy-3-methylpentanoate. (R)-2,3-Dihydroxy-3-methylpentanoate + NADP+ <=> (R)-3-Hydroxy-3-methyl-2-oxopentanoate + NADPH + H+ (R05068, EC 1.1.1.86). Catalysed by ketol-acid reductoisomerase: ilvC.
Step 9: (R)-2,3-Dihydroxy-3-methylpentanoate <=> (S)-3-Methyl-2-oxopentanoic acid. (R)-2,3-Dihydroxy-3-methylpentanoate <=> (S)-3-Methyl-2-oxopentanoic acid + H2O (R05070, EC 4.2.1.9). Catalysed by dihydroxy-acid dehydratase: ilvD.
Step 10: (S)-3-Methyl-2-oxopentanoic acid <=> L-Isoleucine. Reaction R02199.

[Reaction sequence 4 (genes listed for only part of it)]
Step 1: 5-Phospho-alpha-D-ribose 1-diphosphate <=> 1-(5-Phospho-D-ribosyl)-ATP. 1-(5-Phospho-D-ribosyl)-ATP + Diphosphate <=> ATP + 5-Phospho-alpha-D-ribose 1-diphosphate (R01071, EC 2.4.2.17). Catalysed by ATP phosphoribosyltransferase: hisG (K3162_04370).
Step 2: 1-(5-Phospho-D-ribosyl)-ATP <=> Phosphoribosyl-AMP. Reaction R04035.
Step 3: Phosphoribosyl-AMP <=> 5-(5-Phospho-D-ribosylaminoformimino)-1-(5-phosphoribosyl)-imidazole-4-carboxamide. Phosphoribosyl-AMP + H2O <=> 5-(5-Phospho-D-ribosylaminoformimino)-1-(5-phosphoribosyl)-imidazole-4-carboxamide (R04037, EC 3.5.4.19). Catalysed by phosphoribosyl-AMP cyclohydrolase: hisI (K3162_01780).
Step 4: 5-(5-Phospho-D-ribosylaminoformimino)-1-(5-phosphoribosyl)-imidazole-4-carboxamide <=> N-(5'-Phospho-D-1'-ribulosylformimino)-5-amino-1-(5''-phospho-D-ribosyl)-4-imidazolecarboxamide (R04640, EC 5.3.1.16). Catalysed by phosphoribosylformimino-5-aminoimidazole carboxamide ribotide isomerase: hisA (K3162_10310).
Step 5: N-(5'-Phospho-D-1'-ribulosylformimino)-5-amino-1-(5''-phospho-D-ribosyl)-4-imidazolecarboxamide <=> D-erythro-1-(Imidazol-4-yl)glycerol 3-phosphate. N-(5'-Phospho-D-1'-ribulosylformimino)-5-amino-1-(5''-phospho-D-ribosyl)-4-imidazolecarboxamide + L-Glutamine <=> D-erythro-1-(Imidazol-4-yl)glycerol 3-phosphate + 1-(5'-Phosphoribosyl)-5-amino-4-imidazolecarboxamide + L-Glutamate (R04558, EC 4.3.2.10). Catalysed by imidazole glycerol-phosphate synthase subunit HisF: hisF (K3162_10315); imidazole glycerol-phosphate synthase subunit HisH: hisH (K3162_10305).
Step 6: D-erythro-1-(Imidazol-4-yl)glycerol 3-phosphate <=> 3-(Imidazol-4-yl)-2-oxopropyl phosphate. D-erythro-1-(Imidazol-4-yl)glycerol 3-phosphate <=> 3-(Imidazol-4-yl)-2-oxopropyl phosphate + H2O (R03457, EC 4.2.1.19). Catalysed by imidazoleglycerol-phosphate dehydratase: hisB (K3162_10300).
Step 7: 3-(Imidazol-4-yl)-2-oxopropyl phosphate <=> L-Histidinol phosphate. L-Histidinol phosphate + 2-Oxoglutarate <=> 3-(Imidazol-4-yl)-2-oxopropyl phosphate + L-Glutamate (R03243, EC 2.6.1.9). Catalysed by histidinol-phosphate aminotransferase: hisC (K3162_07555).
Step 8: L-Histidinol phosphate <=> L-Histidinol. L-Histidinol phosphate + H2O <=> L-Histidinol + Orthophosphate (R03013, EC 3.1.3.15). Catalysed by histidinol-phosphatase: hisN (K3162_09035).
Step 9: L-Histidinol <=> L-Histidinal. L-Histidinol + NAD+ <=> L-Histidinal + NADH + H+ (R03012, EC 1.1.1.23). Catalysed by histidinol dehydrogenase: hisD (K3162_04375).
Step 10: L-Histidinal <=> L-Histidine. L-Histidinal + H2O + NAD+ <=> L-Histidine + NADH + H+ (R01163, EC 1.1.1.23). Catalysed by histidinol dehydrogenase: hisD.

[Reaction sequence 5 (genes listed for only part of it)]
Step 1: L-Aspartate <=> 4-Phospho-L-aspartate. Reaction R00480.
Step 2: 4-Phospho-L-aspartate <=> L-Aspartate 4-semialdehyde. Reaction R02291.
Step 3: L-Aspartate 4-semialdehyde <=> (2S,4S)-4-Hydroxy-2,3,4,5-tetrahydrodipicolinate. L-Aspartate 4-semialdehyde + Pyruvate <=> (2S,4S)-4-Hydroxy-2,3,4,5-tetrahydrodipicolinate + H2O (R10147, EC 4.3.3.7). Catalysed by 4-hydroxy-tetrahydrodipicolinate synthase: dapA (K3162_02340).
Step 4: (2S,4S)-4-Hydroxy-2,3,4,5-tetrahydrodipicolinate <=> 2,3,4,5-Tetrahydrodipicolinate. 2,3,4,5-Tetrahydrodipicolinate + NAD+ + H2O <=> (2S,4S)-4-Hydroxy-2,3,4,5-tetrahydrodipicolinate + NADH + H+ (R04198, EC 1.17.1.8). Catalysed by 4-hydroxy-tetrahydrodipicolinate reductase: dapB (K3162_06420). Alternatively: 2,3,4,5-Tetrahydrodipicolinate + NADP+ + H2O <=> (2S,4S)-4-Hydroxy-2,3,4,5-tetrahydrodipicolinate + NADPH + H+ (R04199, EC 1.17.1.8). Catalysed by 4-hydroxy-tetrahydrodipicolinate reductase: dapB.
Step 5: 2,3,4,5-Tetrahydrodipicolinate <=> N-Succinyl-2-L-amino-6-oxoheptanedioate. Succinyl-CoA + 2,3,4,5-Tetrahydrodipicolinate + H2O <=> CoA + N-Succinyl-2-L-amino-6-oxoheptanedioate (R04365, EC 2.3.1.117). Catalysed by 2,3,4,5-tetrahydropyridine-2,6-dicarboxylate N-succinyltransferase: dapD (K3162_10235).
Step 6: N-Succinyl-2-L-amino-6-oxoheptanedioate <=> N-Succinyl-LL-2,6-diaminoheptanedioate. Reaction R04475.
Step 7: N-Succinyl-LL-2,6-diaminoheptanedioate <=> LL-2,6-Diaminoheptanedioate. N-Succinyl-LL-2,6-diaminoheptanedioate + H2O <=> Succinate + LL-2,6-Diaminoheptanedioate (R02734, EC 3.5.1.18). Catalysed by succinyl-diaminopimelate desuccinylase: dapE (K3162_06445).
Step 8: LL-2,6-Diaminoheptanedioate <=> meso-2,6-Diaminoheptanedioate (R02735, EC 5.1.1.7). Catalysed by diaminopimelate epimerase: dapF (K3162_03505).
Step 9: meso-2,6-Diaminoheptanedioate <=> L-Lysine. meso-2,6-Diaminoheptanedioate <=> L-Lysine + CO2 (R00451, EC 4.1.1.20). Catalysed by diaminopimelate decarboxylase: lysA (K3162_04910).

[Reaction sequence 6]
Step 1: D-Fructose 6-phosphate <=> D-Glucosamine 6-phosphate. L-Glutamine + D-Fructose 6-phosphate <=> L-Glutamate + D-Glucosamine 6-phosphate (R00768, EC 2.6.1.16). Catalysed by glutamine---fructose-6-phosphate transaminase (isomerizing): glmS (K3162_04525).
Step 2: D-Glucosamine 6-phosphate <=> alpha-D-Glucosamine 1-phosphate. alpha-D-Glucosamine 1-phosphate <=> D-Glucosamine 6-phosphate (R02060, EC 5.4.2.10). Catalysed by phosphoglucosamine mutase: glmM (K3162_06135).
Step 3: alpha-D-Glucosamine 1-phosphate <=> N-Acetyl-alpha-D-glucosamine 1-phosphate. Acetyl-CoA + alpha-D-Glucosamine 1-phosphate <=> CoA + N-Acetyl-alpha-D-glucosamine 1-phosphate (R05332, EC 2.3.1.157). Catalysed by bifunctional UDP-N-acetylglucosamine pyrophosphorylase / glucosamine-1-phosphate N-acetyltransferase: glmU (K3162_12230).
Step 4: N-Acetyl-alpha-D-glucosamine 1-phosphate <=> UDP-N-acetyl-alpha-D-glucosamine. UTP + N-Acetyl-alpha-D-glucosamine 1-phosphate <=> Diphosphate + UDP-N-acetyl-alpha-D-glucosamine (R00416, EC 2.7.7.23). Catalysed by bifunctional UDP-N-acetylglucosamine pyrophosphorylase / glucosamine-1-phosphate N-acetyltransferase: glmU.
Step 5: UDP-N-acetyl-alpha-D-glucosamine <=> UDP-N-acetyl-3-(1-carboxyvinyl)-D-glucosamine. Phosphoenolpyruvate + UDP-N-acetyl-alpha-D-glucosamine <=> UDP-N-acetyl-3-(1-carboxyvinyl)-D-glucosamine + Orthophosphate (R00660, EC 2.5.1.7). Catalysed by UDP-N-acetylglucosamine 1-carboxyvinyltransferase: murA (K3162_07695).
Step 6: UDP-N-acetyl-3-(1-carboxyvinyl)-D-glucosamine <=> UDP-N-acetylmuramate. UDP-N-acetylmuramate + NAD+ <=> UDP-N-acetyl-3-(1-carboxyvinyl)-D-glucosamine + NADH + H+ (R03191, EC 1.3.1.98). Catalysed by UDP-N-acetylmuramate dehydrogenase: murB (K3162_11680). Alternatively: UDP-N-acetylmuramate + NADP+ <=> UDP-N-acetyl-3-(1-carboxyvinyl)-D-glucosamine + NADPH + H+ (R03192, EC 1.3.1.98). Catalysed by UDP-N-acetylmuramate dehydrogenase: murB.

[Reaction sequence 7]
Step 1: Glycerone phosphate <=> D-Glyceraldehyde 3-phosphate. D-Glyceraldehyde 3-phosphate <=> Glycerone phosphate (R01015, EC 5.3.1.1). Catalysed by triosephosphate isomerase (TIM): tpiA (K3162_01235).
Step 2: D-Glyceraldehyde 3-phosphate <=> 3-Phospho-D-glyceroyl phosphate. D-Glyceraldehyde 3-phosphate + Orthophosphate + NAD+ <=> 3-Phospho-D-glyceroyl phosphate + NADH + H+ (R01061, EC 1.2.1.12). Catalysed by glyceraldehyde 3-phosphate dehydrogenase (phosphorylating): gap (K3162_13030).
Step 3: 3-Phospho-D-glyceroyl phosphate <=> 3-Phospho-D-glycerate. ATP + 3-Phospho-D-glycerate <=> ADP + 3-Phospho-D-glyceroyl phosphate (R01512, EC 2.7.2.3). Catalysed by phosphoglycerate kinase: K3162_13035.
Step 4: 3-Phospho-D-glycerate <=> 2-Phospho-D-glycerate. 2-Phospho-D-glycerate <=> 3-Phospho-D-glycerate (R01518, EC 5.4.2.11). Catalysed by 2,3-bisphosphoglycerate-dependent phosphoglycerate mutase: gpmA (K3162_08825).
Step 5: 2-Phospho-D-glycerate <=> Phosphoenolpyruvate. 2-Phospho-D-glycerate <=> Phosphoenolpyruvate + H2O (R00658, EC 4.2.1.11). Catalysed by enolase 1/2/3: eno (K3162_01965).
Step 6: Phosphoenolpyruvate <=> Pyruvate. ATP + Pyruvate <=> ADP + Phosphoenolpyruvate (R00200, EC 2.7.1.40). Catalysed by pyruvate kinase: pyk (K3162_09805).

[Reaction sequence 8 (genes listed for only part of it)]
Step 1: L-Glutamate <=> N-Acetyl-L-glutamate. Acetyl-CoA + L-Glutamate <=> CoA + N-Acetyl-L-glutamate (R00259, EC 2.3.1.1). Catalysed by glutamate N-acetyltransferase / amino-acid N-acetyltransferase: argJ (K3162_12885).
Step 2: N-Acetyl-L-glutamate <=> N-Acetyl-L-glutamate 5-phosphate. ATP + N-Acetyl-L-glutamate <=> ADP + N-Acetyl-L-glutamate 5-phosphate (R02649, EC 2.7.2.8). Catalysed by acetylglutamate kinase: argB (K3162_07290).
Step 3: N-Acetyl-L-glutamate 5-phosphate <=> N-Acetyl-L-glutamate 5-semialdehyde. N-Acetyl-L-glutamate 5-semialdehyde + Orthophosphate + NADP+ <=> N-Acetyl-L-glutamate 5-phosphate + NADPH + H+ (R03443, EC 1.2.1.38). Catalysed by N-acetyl-gamma-glutamyl-phosphate reductase: argC (K3162_11550).
Step 4: N-Acetyl-L-glutamate 5-semialdehyde <=> N-Acetylornithine. Reaction R02283.
Step 5: N-Acetylornithine <=> L-Ornithine. N-Acetylornithine + H2O <=> Acetate + L-Ornithine (R00669, EC 3.5.1.16). Catalysed by acetylornithine deacetylase: argE (K3162_03135). Alternatively: N-Acetylornithine + L-Glutamate <=> L-Ornithine + N-Acetyl-L-glutamate (R02282, EC 2.3.1.35). Catalysed by glutamate N-acetyltransferase / amino-acid N-acetyltransferase: argJ.

[Reaction sequence 9]
Step 1: IMP <=> Xanthosine 5'-phosphate. IMP + NAD+ + H2O <=> Xanthosine 5'-phosphate + NADH + H+ (R01130, EC 1.1.1.205). Catalysed by IMP dehydrogenase: guaB (K3162_00710).
Step 2: Xanthosine 5'-phosphate <=> GMP. ATP + Xanthosine 5'-phosphate + Ammonia <=> AMP + Diphosphate + GMP (R01230, EC 6.3.5.2). Catalysed by GMP synthase (glutamine-hydrolysing): guaA (K3162_07440). Alternatively: ATP + Xanthosine 5'-phosphate + L-Glutamine + H2O <=> AMP + Diphosphate + GMP + L-Glutamate (R01231, EC 6.3.5.2). Catalysed by GMP synthase (glutamine-hydrolysing): guaA.
Step 3: GMP <=> GDP. ATP + GMP <=> ADP + GDP (R00332, EC 2.7.4.8). Catalysed by guanylate kinase: gmk (K3162_10285).
Step 4: GDP <=> GTP. ATP + GDP <=> ADP + GTP (R00330, EC 2.7.4.6). Catalysed by nucleoside-diphosphate kinase: ndk (K3162_12155).

[Reaction sequence 10]
Step 1: D-Fructose 6-phosphate + D-Glyceraldehyde 3-phosphate <=> D-Erythrose 4-phosphate + D-Xylulose 5-phosphate (R01067, EC 2.2.1.1). Catalysed by transketolase: tkt (K3162_13025).
Step 2: D-Erythrose 4-phosphate + D-Fructose 6-phosphate <=> Sedoheptulose 7-phosphate + D-Glyceraldehyde 3-phosphate. Sedoheptulose 7-phosphate + D-Glyceraldehyde 3-phosphate <=> D-Erythrose 4-phosphate + D-Fructose 6-phosphate (R08575, EC 2.2.1.2). Catalysed by transaldolase: fsa (K3162_12320).
Step 3: Sedoheptulose 7-phosphate + D-Glyceraldehyde 3-phosphate <=> D-Ribose 5-phosphate + D-Xylulose 5-phosphate (R01641, EC 2.2.1.1). Catalysed by transketolase: tkt.
Step 4: D-Xylulose 5-phosphate <=> D-Ribulose 5-phosphate. D-Ribulose 5-phosphate <=> D-Xylulose 5-phosphate (R01529, EC 5.1.3.1). Catalysed by ribulose-phosphate 3-epimerase: rpe (K3162_07955).
Step 5: D-Ribulose 5-phosphate <=> D-Ribose 5-phosphate. D-Ribose 5-phosphate <=> D-Ribulose 5-phosphate (R01056, EC 5.3.1.6). Catalysed by ribose 5-phosphate isomerase B: rpiB (K3162_02050).

[Reaction sequence 11 (genes listed for only part of it)]
Step 1: UDP <=> dUDP. Reaction R02018.
Step 2: dUDP <=> dUTP. ATP + dUDP <=> ADP + dUTP (R02331, EC 2.7.4.6). Catalysed by nucleoside-diphosphate kinase: ndk.
Step 3: dUTP <=> dUMP. dUTP + H2O <=> dUMP + Diphosphate (R02100, EC 3.6.1.23). Catalysed by dUTP diphosphatase: dut (K3162_06835).
Step 4: dUMP <=> dTMP. dUMP + 5,10-Methylenetetrahydrofolate <=> Dihydrofolate + dTMP (R02101, EC 2.1.1.45). Catalysed by thymidylate synthase: thyA (K3162_12965).
Step 5: dTMP <=> dTDP. ATP + dTMP <=> ADP + dTDP (R02094, EC 2.7.4.9). Catalysed by dTMP kinase: tmk (K3162_01475).
Step 6: dTDP <=> dTTP. ATP + dTDP <=> ADP + dTTP (R02093, EC 2.7.4.6). Catalysed by nucleoside-diphosphate kinase: ndk.

[Reaction sequence 12 (genes listed for only part of it)]
Step 1: Phosphoenolpyruvate + D-Erythrose 4-phosphate <=> 2-Dehydro-3-deoxy-D-arabino-heptonate 7-phosphate. Reaction R01826.
Step 2: 2-Dehydro-3-deoxy-D-arabino-heptonate 7-phosphate <=> 3-Dehydroquinate. 2-Dehydro-3-deoxy-D-arabino-heptonate 7-phosphate <=> 3-Dehydroquinate + Orthophosphate (R03083, EC 4.2.3.4). Catalysed by 3-dehydroquinate synthase: aroB (K3162_03000).
Step 3: 3-Dehydroquinate <=> 3-Dehydroshikimate. Reaction R03084.
Step 4: 3-Dehydroshikimate <=> Shikimate. Shikimate + NADP+ <=> 3-Dehydroshikimate + NADPH + H+ (R02413, EC 1.1.1.25). Catalysed by shikimate dehydrogenase: aroE (K3162_08390).
Step 5: Shikimate <=> Shikimate 3-phosphate. Reaction R02412.
Step 6: Shikimate 3-phosphate <=> 5-O-(1-Carboxyvinyl)-3-phosphoshikimate. Phosphoenolpyruvate + Shikimate 3-phosphate <=> Orthophosphate + 5-O-(1-Carboxyvinyl)-3-phosphoshikimate (R03460, EC 2.5.1.19). Catalysed by 3-phosphoshikimate 1-carboxyvinyltransferase: aroA (K3162_00320).
Step 7: 5-O-(1-Carboxyvinyl)-3-phosphoshikimate <=> Chorismate. 5-O-(1-Carboxyvinyl)-3-phosphoshikimate <=> Chorismate + Orthophosphate (R01714, EC 4.2.3.5). Catalysed by chorismate synthase: aroC (K3162_09885).

[Reaction sequence 13 (genes listed for only part of it)]
Step 1: Chorismate <=> Anthranilate. Chorismate + Ammonia <=> Anthranilate + Pyruvate + H2O (R00985, EC 4.1.3.27). Catalysed by anthranilate synthase component I: trpE (K3162_01225). Alternatively: Chorismate + L-Glutamine <=> Anthranilate + Pyruvate + L-Glutamate (R00986, EC 4.1.3.27). Catalysed by anthranilate synthase component I: trpE.
Step 2: Anthranilate <=> N-(5-Phospho-D-ribosyl)anthranilate. Reaction R01073.
Step 3: N-(5-Phospho-D-ribosyl)anthranilate <=> 1-(2-Carboxyphenylamino)-1-deoxy-D-ribulose 5-phosphate. Reaction R03509.
Step 4: 1-(2-Carboxyphenylamino)-1-deoxy-D-ribulose 5-phosphate <=> Indoleglycerol phosphate. 1-(2-Carboxyphenylamino)-1-deoxy-D-ribulose 5-phosphate <=> Indoleglycerol phosphate + CO2 + H2O (R03508, EC 4.1.1.48). Catalysed by indole-3-glycerol phosphate synthase: trpC (K3162_01195).
Step 5: Indoleglycerol phosphate <=> L-Tryptophan. L-Serine + Indoleglycerol phosphate <=> L-Tryptophan + D-Glyceraldehyde 3-phosphate + H2O (R02722, EC 4.2.1.20). Catalysed by tryptophan synthase alpha chain: trpA (K3162_02095).

[Reaction sequence 14 (genes listed for only part of it)]
Step 1: 2-Oxoglutarate + Enzyme N6-(lipoyl)lysine => [Dihydrolipoyllysine-residue succinyltransferase] S-succinyldihydrolipoyllysine. Reaction R00621 then R03316 or R01700.
Step 2: [Dihydrolipoyllysine-residue succinyltransferase] S-succinyldihydrolipoyllysine => Succinyl-CoA + Enzyme N6-(dihydrolipoyl)lysine. Succinyl-CoA + Enzyme N6-(dihydrolipoyl)lysine <=> CoA + [Dihydrolipoyllysine-residue succinyltransferase] S-succinyldihydrolipoyllysine (R02570, EC 2.3.1.61). Catalysed by 2-oxoglutarate dehydrogenase E2 component (dihydrolipoamide succinyltransferase): odhB (K3162_02550).
Step 3: Enzyme N6-(dihydrolipoyl)lysine <=> Enzyme N6-(lipoyl)lysine. Enzyme N6-(dihydrolipoyl)lysine + NAD+ <=> Enzyme N6-(lipoyl)lysine + NADH + H+ (R07618, EC 1.8.1.4). Catalysed by dihydrolipoyl dehydrogenase: lpdA (K3162_01515), lpdA (K3162_02555).
Step 4: Succinyl-CoA <=> Succinate. ATP + Succinate + CoA <=> ADP + Orthophosphate + Succinyl-CoA (R00405, EC 6.2.1.5). Catalysed by succinyl-CoA synthetase alpha subunit: sucD (K3162_02540); succinyl-CoA synthetase beta subunit: sucC (K3162_08765).

The pathway described above: Metabolic pathways - Qipengyuania xiapuensis
KEGG pathway qxi01100
Class: Pathway map
